A KEGG organism pathway
Organism: Mycobacterium leprae Br4923 (Prokaryotes > Bacteria > Actinomycetota > Mycobacterium)
Genes are placed on KEGG's reference pathway by orthology. The organism may not use every step.
Only part of this genome's gene assignments is listed here.

## Reaction sequence 1
1. 5-Phospho-alpha-D-ribose 1-diphosphate <=> 1-(5-Phospho-D-ribosyl)-ATP. 1-(5-Phospho-D-ribosyl)-ATP + Diphosphate <=> ATP + 5-Phospho-alpha-D-ribose 1-diphosphate (R01071, EC 2.4.2.17). Catalysed by ATP phosphoribosyltransferase: hisG (MLBr01310).
2. 1-(5-Phospho-D-ribosyl)-ATP => Phosphoribosyl-AMP. 1-(5-Phospho-D-ribosyl)-ATP + H2O <=> Phosphoribosyl-AMP + Diphosphate (R04035, EC 3.6.1.31). Catalysed by phosphoribosyl-ATP pyrophosphohydrolase: hisE (MLBr01309).
3. Phosphoribosyl-AMP => 5-(5-Phospho-D-ribosylaminoformimino)-1-(5-phosphoribosyl)-imidazole-4-carboxamide. Phosphoribosyl-AMP + H2O <=> 5-(5-Phospho-D-ribosylaminoformimino)-1-(5-phosphoribosyl)-imidazole-4-carboxamide (R04037, EC 3.5.4.19). Catalysed by phosphoribosyl-AMP cyclohydrolase: hisI (MLBr01264).
4. 5-(5-Phospho-D-ribosylaminoformimino)-1-(5-phosphoribosyl)-imidazole-4-carboxamide <=> N-(5'-Phospho-D-1'-ribulosylformimino)-5-amino-1-(5''-phospho-D-ribosyl)-4-imidazolecarboxamide (R04640, EC 5.3.1.16). Catalysed by phosphoribosyl isomerase A: hisA (MLBr01261).
5. N-(5'-Phospho-D-1'-ribulosylformimino)-5-amino-1-(5''-phospho-D-ribosyl)-4-imidazolecarboxamide => D-erythro-1-(Imidazol-4-yl)glycerol 3-phosphate. N-(5'-Phospho-D-1'-ribulosylformimino)-5-amino-1-(5''-phospho-D-ribosyl)-4-imidazolecarboxamide + L-Glutamine <=> D-erythro-1-(Imidazol-4-yl)glycerol 3-phosphate + 1-(5'-Phosphoribosyl)-5-amino-4-imidazolecarboxamide + L-Glutamate (R04558, EC 4.3.2.10). Catalysed by imidazole glycerol-phosphate synthase subunit HisF: hisF (MLBr01263); imidazole glycerol-phosphate synthase subunit HisH: hisH (MLBr01260).
6. D-erythro-1-(Imidazol-4-yl)glycerol 3-phosphate => 3-(Imidazol-4-yl)-2-oxopropyl phosphate. D-erythro-1-(Imidazol-4-yl)glycerol 3-phosphate <=> 3-(Imidazol-4-yl)-2-oxopropyl phosphate + H2O (R03457, EC 4.2.1.19). Catalysed by imidazoleglycerol-phosphate dehydratase: hisB (MLBr01259).
7. 3-(Imidazol-4-yl)-2-oxopropyl phosphate <=> L-Histidinol phosphate. L-Histidinol phosphate + 2-Oxoglutarate <=> 3-(Imidazol-4-yl)-2-oxopropyl phosphate + L-Glutamate (R03243, EC 2.6.1.9). Catalysed by histidinol-phosphate aminotransferase: hisC (MLBr01258).
8. L-Histidinol phosphate => L-Histidinol. L-Histidinol phosphate + H2O <=> L-Histidinol + Orthophosphate (R03013, EC 3.1.3.15). Catalysed by histidinol-phosphatase: MLBr00662.
9. L-Histidinol => L-Histidinal. L-Histidinol + NAD+ <=> L-Histidinal + NADH + H+ (R03012, EC 1.1.1.23). Catalysed by histidinol dehydrogenase: hisD (MLBr01257).
10. L-Histidinal => L-Histidine. L-Histidinal + H2O + NAD+ <=> L-Histidine + NADH + H+ (R01163, EC 1.1.1.23). Catalysed by histidinol dehydrogenase: hisD.

## Further reactions
Imidazole-4-acetaldehyde => Imidazole-4-acetate. Imidazole-4-acetaldehyde + NAD+ + H2O <=> Imidazole-4-acetate + NADH + H+ (R04065, EC 1.2.1.3). Catalysed by aldehyde dehydrogenase (NAD+): MLBr02639.

This pathway is Histidine metabolism - Mycobacterium leprae Br4923.
KEGG pathway mlb00340
Class: Metabolism > Amino acid metabolism

## Modules complete in this genome
Histidine biosynthesis, PRPP => histidine (M00026)
